Exchange and demand reactions in an organism or community that the file does not name
Subsystem of bin32.mdl (vicru93/Community-scale-metabolic-modelling-in-AD), a genome-scale metabolic model of an organism or community that the file does not name. It holds 94 reactions.

Boundary reactions, extracellular space, both ways: GSH; BET; Dulcose; Glycerol-3-phosphate; Nicotinamide; Mg; O2; Cl-; TRHL; GLCN; Thiamin; Nitrous oxide; K+; Gly-Cys; L-Methionine; Ornithine; CoA; Ursin; Sucrose; Riboflavin; L-Arginine; NH3; Acetaldehyde; Mn2+; Maltohexaose; CO2; chromate; Hg2+; D-Mannose; L-Methionine S-oxide; Amylotriose; Acetate; L-Aspartate; D-Methionine; L-methionine R-oxide; L-Tyrosine; H+; L-Glutamine; Sulfite; Fe2+; D-Glucose; ARSENOBETAINE; Formate; L-Leucine; 4-Hydroxybenzoate; Na+; Choline; Chorismate; Cd2+; n-Butanol; Zn2+; Glycine; L-Glutamate; NO; Cbl; Maltose; Cu2+; Ethanol; L-Isoleucine; Spermidine; D-Fructose; N-Acetyl-D-glucosamine; L-Proline; L-Tryptophan; Tetrathionate; XAN; fe3; L-Valine; tungstate; AMP; Ca2+; Putrescine; Salicin; GLUM; H2O; Cys-Gly; Fe-enterochlin; Ala-Ala; Enterobactin; Pyruvate; Pb; D-Mannitol; D-Lactate; BIOT; Phosphate; Uracil; Vitamin B12; 5-Aminolevulinate; Vitamin B12r; Co2+; Calomide; Folate.

Boundary reactions, cytosol, leaves the system: glycogen(n-1); Biomass.